Pyruvate metabolism in an organism or community that the file does not name
Subsystem of target_model_temp_malcoa (kaist-sbml/gem), a genome-scale metabolic model of an organism or community that the file does not name. It holds 3 reactions and 3 genes.

- Reduced glutathione + D-Lactate + H+ ⇌ H2O + (R)-S-lactoylglutathionate(1-) in the cytoplasm. (R)-S-Lactoylglutathione hydrolase, encoded by SVEN_RS05400.
- Reduced glutathione + methylglyoxal ⇌ (R)-S-lactoylglutathionate(1-) in the cytoplasm. (R)-S-Lactoylglutathione methylglyoxal-lyase (isomerizing), encoded by SVEN_RS16590.
- CoA + Pyruvate ⇌ Formate + Acetyl-CoA in the cytoplasm. Acetyl-CoA:formate C-acetyltransferase, encoded by SVEN_RS15050.